Tyrosine metabolism in Bacteroides salyersiae WAL 10018 DSM 18765 JCM 12988
Subsystem of EMBL GEMs Bacteroides salyersiae WAL 10018 DSM 18765 JCM 12988, a genome-scale metabolic model of Bacteroides salyersiae WAL 10018 DSM 18765 JCM 12988. It holds 3 reactions and 1 gene.
The model file names no subsystems; reactions are grouped by the subsystem or pathway that their identifiers have in BiGG, VMH, KEGG or MetaCyc, so a group may be only a fragment of its pathway.

- 5-Carboxymethyl-2-hydroxymuconate -> 5-Carboxy-2-oxohept-3-enedioate in the cytosol. 5 carboxymethyl 2 hydroxymuconate delta isomerase (EC 5.3.3.10), no gene assigned.
- 2-Hydroxyhepta-2-4-dienedioate <-> 2-Oxohept-3-ene-1,7-dioate in the cytosol. 2-hydroxyhepta-2,4-diene-1,7-dioate isomerase, encoded by RB604_RS01020 [WP_005934072_1].
- H2O + 2-Oxohept-3-ene-1,7-dioate -> 2,4-Dihydroxyhept-2-enedioate in the cytosol. 2-oxo-hept-3-ene-1,7-dioate hydratase (EC 4.2.1.-), no gene assigned.